1414851.3 (emmamglass/ProbioticsAndWomensHealth): Pentose phosphate pathway
Organism: Pelistega indica
12 reactions and 15 genes.
The model file names no subsystems; reactions are grouped by the subsystem or pathway that their identifiers have in BiGG, VMH, KEGG or MetaCyc, so a group may be only a fragment of its pathway.
Identifiers like ppuu:PputUW4_03830 are KEGG genes, often of other species, which seem to stand in for this genome's matching genes.

1. ATP:ribose-1,5-bisphosphate phosphotransferase, EC 2.7.4.23
   Ribose 1,5-bisphosphate + ATP + H+ <-> PRPP + ADP  (cytosol)
   Genes: ppuu:PputUW4_03830

2. 5-phosphoribose pyrophosphorylase, EC 2.7.6.1
   ATP + ribose-5-phosphate <-> AMP + H+ + PRPP  (cytosol)
   Genes: amim:MIM_c32430

3. Phosphoglucomutase, EC 5.4.2.2, 5.4.2.7
   Ribose 1-phosphate <-> alpha-D-Ribose 5-phosphate  (cytosol)
   Genes: amim:MIM_c32500 or salx:SALLE_v1c03860

4. Transketolase, EC 2.2.1.1
   D-Xylulose5-phosphate + alpha-D-Ribose 5-phosphate <-> Glyceraldehyde3-phosphate + Sedoheptulose7-phosphate  (cytosol)
   Genes: bbro:BAU06_04910 or apv:Apar_0129

5. Transaldolase, EC 2.2.1.2
   Glyceraldehyde3-phosphate + Sedoheptulose7-phosphate <-> D-Erythrose4-phosphate + D-fructose-6-phosphate  (cytosol)
   Genes: our:CEQ07_03220

6. D-Fructose 6-phosphate:D-glyceraldehyde-3-phosphate glycolaldehyde transferase, EC 2.2.1.1
   D-Xylulose5-phosphate + D-Erythrose4-phosphate <-> Glyceraldehyde3-phosphate + 6-O-phosphonato-beta-D-fructofuranose  (cytosol)
   Genes: bbro:BAU06_04910 or apv:Apar_0129

7. D-glucose:ubiquinone oxidoreductase, EC 1.1.5.2
   Q + ALPHA-D-GLUCOSE <-> Gluconolactone + QH2  (cytosol)
   Genes: run:DR864_11665

8. ATP:2-dehydro-3-deoxy-D-gluconate 6-phosphotransferase, EC 2.7.1.45
   ATP + 2-keto-3-deoxygluconate <-> 2-Dehydro-3-deoxy-D-galactonate 6-phosphate + ADP + H+  (cytosol)
   Genes: llp:GH975_03455

9. Gluconokinase, EC 2.7.1.12
   GLCN + ATP <-> 6-Phospho-D-gluconate + ADP + H+  (cytosol)
   Genes: plul:FOB45_07860

10. 5-phosphoribose isomerase, EC 5.3.1.6
   ribose-5-phosphate <-> D-Ribulose5-phosphate  (cytosol)
   Genes: pcay:FRD00_24375 or pud:G9Q38_12655

11. Erythrose-4-Phosphate Epimerase, EC 5.1.3.1
   D-Ribulose5-phosphate <-> D-Xylulose5-phosphate  (cytosol)
   Genes: bav:BAV3233

12. ATP:(R)-glycerate 2-phosphotransferase, EC 2.7.1.-, 2.7.1.165, 2.7.1.31
   ATP + Glycerate <-> ADP + H+ + 2-Phospho-D-glycerate  (cytosol)
   Genes: amim:MIM_c26670 or tni:TVNIR_3182

Genes: ppuu:PputUW4_03830, amim:MIM_c32500, salx:SALLE_v1c03860, bav:BAV3233, run:DR864_11665, our:CEQ07_03220, amim:MIM_c32430, llp:GH975_03455, bbro:BAU06_04910, apv:Apar_0129, plul:FOB45_07860, pcay:FRD00_24375, pud:G9Q38_12655, amim:MIM_c26670, tni:TVNIR_3182